One subsystem of AGORA2 Vibrio furnissii NCTC 11218, a genome-scale metabolic model of Vibrio furnissii NCTC 11218, version 2.01: 26 reactions and 28 genes.

1. oxidoreductase, EC 1.14.13.-
   2-Octaprenyl-3-methyl-6-methoxy-1,4-benzoquinone + NADPH + O2 → H2O + NADP+ + 2-Octaprenyl-3-methyl-5-hydroxy-6-methoxy-1,4-benzoquinone  (cytosol)
   Genes: g.3645.peg.1071

2. S-adenosylmethione:2-demthylmenaquinole methyltransferase (menaquinone 8), EC 2.1.1.163
   2-Demethylmenaquinol 8 + S-Adenosyl-L-methionine → S-Adenosyl-L-homocysteine + H+ + Menaquinol 8  (cytosol)
   Genes: 903510.3.peg.387 and 903510.3.peg.388 and 903510.3.peg.389

3. S-adenosylmethione:2-demthylmenaquinone methyltransferase (menaquinone 8)
   2-Demethylmenaquinone 8 + S-Adenosyl-L-methionine ⇌ S-Adenosyl-L-homocysteine + H+ + Menaquinone 8  (cytosol)
   Genes: g.3645.peg.3054 or g.3645.peg.3158 or g.3645.peg.3272

4. 2-heptaprenyl-1,4-naphthoquinone methyltransferase (EC 2.1.1.163), EC 2.1.1.-
   S-Adenosyl-L-methionine + Demethylphylloquinone ⇌ S-Adenosyl-L-homocysteine + H+ + phylloquinone  (cytosol)
   Genes: g.3645.peg.3054 or g.3645.peg.3158 or g.3645.peg.3272

5. Chorismate pyruvate lyase, EC 4.1.3.40
   chorismate → 4-hydroxybenzoate + Pyruvate  (cytosol)
   Genes: 903510.3.peg.451

6. Hydroxybenzoate octaprenyltransferase, EC 2.5.1.39
   4-hydroxybenzoate + all-trans-Octaprenyl diphosphate → 3-Octaprenyl-4-hydroxybenzoate + Diphosphate  (cytosol)
   Genes: 903510.3.peg.452

7. Octaprenyl-hydroxybenzoate decarboxylase, EC 4.1.1.-
   3-Octaprenyl-4-hydroxybenzoate + H+ → 2-Octaprenylphenol + CO2  (cytosol)
   Genes: 903510.3.peg.690

8. R04987, EC 1.14.13.-
   2-Octaprenylphenol + H+ + NADPH + O2 → 2-Octaprenyl-6-hydroxyphenol + H2O + NADP+  (cytosol)
   Genes: g.3645.peg.3829

9. 2-octaprenyl-6-hydroxyphenol methylase, EC 2.1.1.222, 2.1.1.64
   2-Octaprenyl-6-hydroxyphenol + S-Adenosyl-L-methionine → 2-Octaprenyl-6-methoxyphenol + S-Adenosyl-L-homocysteine + H+  (cytosol)
   Genes: 903510.3.peg.1676

10. 2-octaprenyl-6-methoxyphenol hydroxylase, EC 1.14.13.-
   2-Octaprenyl-6-methoxyphenol + O2 → 2-Octaprenyl-6-methoxy-1,4-benzoquinone + H2O  (cytosol)
   Genes: g.3645.peg.4135

11. 2-octaprenyl-6-methoxyphenol hydroxylase
   2-Octaprenyl-6-methoxyphenol + 0.5 O2 → 2-Octaprenyl-6-methoxy-1,4-benzoquinol  (cytosol)
   Genes: 903510.3.peg.781

12. 2-Octaprenyl-6-methoxy-benzoquinol methylase, EC 2.1.1.201
   2-Octaprenyl-6-methoxy-1,4-benzoquinol + S-Adenosyl-L-methionine → 2-Octaprenyl-3-methyl-6-methoxy- 1,4-benzoquinol + S-Adenosyl-L-homocysteine + H+  (cytosol)
   Genes: 903510.3.peg.387 and 903510.3.peg.388 and 903510.3.peg.389

13. 2-Octaprenyl-3-methyl-6-methoxy-1,4-benzoquinol hydroxylase
   2-Octaprenyl-3-methyl-6-methoxy- 1,4-benzoquinol + 0.5 O2 → 2-Octaprenyl-3-methyl-5-hydroxy-6-methoxy-1,4-benzoquinol  (cytosol)
   Genes: 903510.3.peg.2552

14. 3-Dimethylubiquinonol 3-methyltransferase, EC 2.1.1.64
   2-Octaprenyl-3-methyl-5-hydroxy-6-methoxy-1,4-benzoquinol + S-Adenosyl-L-methionine → S-Adenosyl-L-homocysteine + H+ + Ubiquinol-8  (cytosol)
   Genes: 903510.3.peg.1676

15. 2-octaprenyl-6-methoxyphenol hydroxylase (anaerobic), EC 1.14.13.-
   2-Octaprenyl-6-methoxyphenol + 2 ATP + 3 H2O + NAD+ → 2-Octaprenyl-6-methoxy-1,4-benzoquinol + 2 ADP + 3 H+ + NADH + 2 phosphate  (cytosol)

16. 2-Octaprenylphenol hydroxylase
   2-Octaprenylphenol + 0.5 O2 → 2-Octaprenyl-6-hydroxyphenol  (cytosol)
   Genes: 903510.3.peg.391

17. 2-Octaprenylphenol hydroxylase (anaerobic)
   2-Octaprenylphenol + 2 ATP + 3 H2O + NAD+ → 2-Octaprenyl-6-hydroxyphenol + 2 ADP + 3 H+ + NADH + 2 phosphate  (cytosol)

18. isochorismate synthase, EC 5.4.99.6
   chorismate ⇌ Isochorismate  (cytosol)
   Genes: 903510.3.peg.1285

19. 2-succinyl-5-enolpyruvyl-6-hydroxy-3-cyclohexene-1-carboxylic-acid synthase, EC 2.2.1.9
   2-Oxoglutarate + H+ + Isochorismate → 2-Succinyl-5-enolpyruvyl-6-hydroxy-3-cyclohexene-1-carboxylate + CO2  (cytosol)
   Genes: 903510.3.peg.1286

20. 2-succinyl-6-hydroxy-2,4-cyclohexadiene-1-carboxylate synthase, EC 4.2.99.20
   2-Succinyl-5-enolpyruvyl-6-hydroxy-3-cyclohexene-1-carboxylate → 2-Succinyl-6-hydroxy-2,4-cyclohexadiene-1-carboxylate + Pyruvate  (cytosol)
   Genes: 903510.3.peg.1287

21. O-succinylbenzoate-CoA synthase, EC 4.2.1.-
   2-Succinyl-6-hydroxy-2,4-cyclohexadiene-1-carboxylate → H2O + o-Succinylbenzoate  (cytosol)
   Genes: 903510.3.peg.1290

22. o-succinylbenzoate-CoA ligase, EC 6.2.1.26
   ATP + CoA + o-Succinylbenzoate → AMP + Diphosphate + O-Succinylbenzoyl-CoA  (cytosol)
   Genes: 903510.3.peg.1291

23. 1,4-dihydroxy-2-naphthoyl-CoA synthase
   H+ + O-Succinylbenzoyl-CoA → 1,4-Dihydroxy-2-naphthoyl-CoA + H2O  (cytosol)
   Genes: 903510.3.peg.1288 and 903510.3.peg.1289

24. 1,4-dihydroxy-2-naphthoyl-CoA hydrolase
   1,4-Dihydroxy-2-naphthoyl-CoA + H2O → CoA + 1,4-Dihydroxy-2-naphthoate + H+  (cytosol)
   Genes: 903510.3.peg.3285

25. 1,4-dihydroxy-2-naphthoate octaprenyltransferase
   1,4-Dihydroxy-2-naphthoate + all-trans-Octaprenyl diphosphate → 2-Demethylmenaquinone 8 + CO2 + H+ + Diphosphate  (cytosol)
   Genes: 903510.3.peg.562

26. naphthoate synthase, EC 4.1.3.36
   O-Succinylbenzoyl-CoA → CoA + 1,4-Dihydroxy-2-naphthoate  (cytosol)
   Genes: (g.3645.peg.20 or g.3645.peg.173) or g.3645.peg.3188

Genes: g.3645.peg.1071, g.3645.peg.4135, 903510.3.peg.387, 903510.3.peg.388, 903510.3.peg.389, g.3645.peg.3054, g.3645.peg.3158, g.3645.peg.3272, 903510.3.peg.451, 903510.3.peg.562, 903510.3.peg.1288, 903510.3.peg.1289, 903510.3.peg.1676, 903510.3.peg.452, 903510.3.peg.1285, 903510.3.peg.3285, g.3645.peg.3829, g.3645.peg.20, g.3645.peg.173, g.3645.peg.3188, 903510.3.peg.2552, 903510.3.peg.781, 903510.3.peg.690, 903510.3.peg.391, 903510.3.peg.1286, 903510.3.peg.1287, 903510.3.peg.1291, 903510.3.peg.1290

Subsystem: Ubiquinone and other terpenoid-quinone biosynthesis